Reactions with no subsystem in Bifidobacterium thermacidophilum (metagenomic species pangenome msp_1099c) (part 2 of 3)
Subsystem of Gut microbiome atlas model msp_1099c, a genome-scale metabolic model of Bifidobacterium thermacidophilum (metagenomic species pangenome msp_1099c). It holds 430 reactions.

- Glycerol-3-phosphate + fa6coa -> CoA + 1-isohexadecanoyl-sn-glycerol 3-phosphate in the cytosol. isohexadecanoyl-glycerol-3-phosphate O-acyltransferase (EC 2.3.1.15), no gene assigned.
- fa6coa + 1-isohexadecanoyl-sn-glycerol 3-phosphate -> CoA + 1,2-diisohexadecanoyl-sn-glycerol 3-phosphate in the cytosol. isohexadecanoyl-1-acylglycerol-3-phosphate O-acyltransferase (EC 2.3.1.51), no gene assigned.
- CTP + 1,2-diisohexadecanoyl-sn-glycerol 3-phosphate <-> PPi + CDP-1,2-diisohexadecanoylglycerol in the cytosol. isohexadecanoyl-phosphatidate cytidylyltransferase (EC 2.7.7.41), no gene assigned.
- L-Serine + CDP-1,2-diisohexadecanoylglycerol -> CMP + H+ + Diisohexadecanoylphosphatidylserine in the cytosol. isohexadecanoyl-CDPdiacylglycerol-serine O-phosphatidyltransferase (EC 2.7.8.8), no gene assigned.
- Glycerol-3-phosphate + CDP-1,2-diisohexadecanoylglycerol -> CMP + Diisohexadecanoylphosphatidylglycerophosphate in the cytosol. isohexadecanoyl-CDPdiacylglycerol:sn-glycerol-3-phosphate 3-phosphatidyltransferase (EC 2.7.8.5), no gene assigned.
- ATP + CoA + H+ + ocdca -> PPi + AMP + strcoa in the cytosol. fatty-acid-CoA ligase (octadecanoate transport via vectoral Co-A coupling) (EC 6.2.1.3), no gene assigned.
- strcoa + 1-octadecanoyl-sn-glycerol 3-phosphate -> CoA + 1,2-dioctadecanoyl-sn-glycerol 3-phosphate in the cytosol. stearoyl-1-acylglycerol-3-phosphate O-acyltransferase (EC 2.3.1.51), no gene assigned.
- ATP + CoA + H+ + hexadecenoate -> PPi + AMP + Hexadecenoyl-CoA in the cytosol. fatty-acid-CoA ligase (hexadecenoate transport via vectoral Co-A coupling) (EC 6.2.1.3), no gene assigned.
- Myristoyl-CoA + 1-tetradecanoyl-sn-glycerol 3-phosphate -> CoA + 1,2-ditetradecanoyl-sn-glycerol 3-phosphate in the cytosol. myristoyl-1-acylglycerol-3-phosphate O-acyltransferase (EC 2.3.1.51), no gene assigned.
- CTP + 1,2-ditetradecanoyl-sn-glycerol 3-phosphate <-> PPi + CDP-1,2-ditetradecanoylglycerol in the cytosol. CDP-diacylglycerol synthetase (n-C14:0) (EC 2.7.7.41), no gene assigned.
- L-Serine + CDP-1,2-ditetradecanoylglycerol -> CMP + H+ + phosphatidylserine ditetradecanoyl in the cytosol. Phosphatidylserine syntase (n-C14:0) (EC 2.7.8.8), no gene assigned.
- 2 H+ + phosphatidylserine ditetradecanoyl <-> CO2 + phosphatidylethanolamine ditetradecanoyl in the cytosol. Phosphatidylserine decarboxylase (n-C14:0) (EC 4.1.1.65), no gene assigned.
- ATP + CoA + H+ + octadecenoate -> PPi + AMP + Octadecenoyl-CoA in the cytosol. fatty-acid-CoA ligase (octadecenoate transport via vectoral Co-A coupling) (EC 6.2.1.3), no gene assigned.
- H2O + 1-tetradec-7-enoyl-sn-glycerol 3-phosphate -> H+ + Glycerol-3-phosphate + tetradecenoate in the cytosol. Lysophospholipase L1 (2-acylglycerophosphotidate, n-C14:1) (periplasm) (EC 3.1.1.5), no gene assigned.
- ATP + CoA + H+ + tetradecenoate -> PPi + AMP + Tetradecenoyl-CoA in the cytosol. fatty-acid-CoA ligase (tetradecenoate transport via vectoral Co-A coupling) (EC 6.2.1.3), no gene assigned.
- CTP + 1,2-dioctadec-11-enoyl-sn-glycerol 3-phosphate <-> PPi + CDP-1,2-dioctadec-11-enoylglycerol in the cytosol. CDP-diacylglycerol synthetase (n-C18:1) (EC 2.7.7.41), no gene assigned.
- L-Serine + CDP-1,2-dioctadec-11-enoylglycerol -> CMP + H+ + phosphatidylserine dioctadec-11-enoyl in the cytosol. Phosphatidylserine syntase (n-C18:1) (EC 2.7.8.8), no gene assigned.
- 2 H+ + phosphatidylserine dioctadec-11-enoyl <-> CO2 + phosphatidylethanolamine dioctadec-11-enoyl in the cytosol. Phosphatidylserine decarboxylase (n-C18:1) (EC 4.1.1.65), no gene assigned.
- 2 S-Adenosyl-L-methionine + phosphatidylethanolamine dioctadec-11-enoyl -> 2 S-Adenosyl-homocysteine + 3 H+ + cyclopropane phosphatidylethanolamine dioctadec-11,12-cyclo-anoyl in the cytosol. cyclopropane fatty acid synthase (Phosphatidylethanolamine, n-C18:0) (EC 2.1.1.79), no gene assigned.
- CTP + 1,2-ditetradec-7-enoyl-sn-glycerol 3-phosphate <-> PPi + CDP-1,2-ditetradec-7-enoylglycerol in the cytosol. CDP-diacylglycerol synthetase (n-C14:1) (EC 2.7.7.41), no gene assigned.
- L-Serine + CDP-1,2-ditetradec-7-enoylglycerol -> CMP + H+ + phosphatidylserine ditetradec-7-enoyl in the cytosol. Phosphatidylserine syntase (n-C14:1) (EC 2.7.8.8), no gene assigned.
- 2 H+ + phosphatidylserine ditetradec-7-enoyl <-> CO2 + phosphatidylethanolamine ditetradec-7-enoyl in the cytosol. Phosphatidylserine decarboxylase (n-C14:1) (EC 4.1.1.65), no gene assigned.
- Dodecanoyl-ACP + 1-dodecanoyl-sn-glycerol 3-phosphate -> ACP + 1,2-didodecanoyl-sn-glycerol 3-phosphate in the cytosol. 1-tetradecanoyl-sn-glycerol 3-phosphate O-acyltransferase (n-C12:0) (EC 2.3.1.51), no gene assigned.
- CTP + 1,2-didodecanoyl-sn-glycerol 3-phosphate <-> PPi + CDP-1,2-didodecanoylglycerol in the cytosol. CDP-diacylglycerol synthetase (n-C12:0) (EC 2.7.7.41), no gene assigned.
- L-Serine + CDP-1,2-didodecanoylglycerol -> CMP + H+ + phosphatidylserine didodecanoyl in the cytosol. Phosphatidylserine syntase (n-C12:0) (EC 2.7.8.8), no gene assigned.
- 2 H+ + phosphatidylserine didodecanoyl <-> CO2 + phosphatidylethanolamine didodecanoyl in the cytosol. Phosphatidylserine decarboxylase (n-C12:0) (EC 4.1.1.65), no gene assigned.
- H2O + 1-dodecanoyl-sn-glycerol 3-phosphate -> H+ + Glycerol-3-phosphate + ddca in the cytosol. Lysophospholipase L1 (2-acylglycerophosphotidate, n-C12:0) (periplasm) (EC 3.1.1.5), no gene assigned.
- ATP + CoA + H+ + ddca -> PPi + AMP + Lauroyl-CoA in the cytosol. fatty-acid-CoA ligase (dodecanoate transport via vectoral Co-A coupling) (EC 6.2.1.3), no gene assigned.
- H2O + Glycerone-phosphate -> Phosphate + H+ + Glycerone in the cytosol. Glycerone phosphate phosphohydrolase (alkaline optimum) (EC 3.1.3.1), no gene assigned.
- 2 S + Dethiobiotin -> BIOT + H2S in the cytosol. Dethiobiotin:sulfur sulfurtransferase (EC 2.8.1.6), no gene assigned.
- ATP + H+ + BIOT + Apo-[acetyl-CoA carboxylase] -> PPi + AMP + Holo-[acetyl-CoA carboxylase] in the cytosol. Biotin:apo-[acetyl-CoA:carbondioxide ligase (ADP-forming)] ligase (EC 6.3.4.15), no gene assigned.
- H2O + sn-glycero-3-Phospho-1-inositol -> Glycerol-3-phosphate + L-Inositol in the cytosol. sn-Glycero-3-phospho-1-inositol glycerophosphohydrolase (EC 3.1.4.44, 3.1.4.46), no gene assigned.
- H2O + S-Ribosylhomocysteine -> D-Ribose + Homocysteine in the cytosol. S-(5-deoxy-D-ribos-5-yl)-L-homocysteine homocysteine-lyase (EC 4.4.1.21), no gene assigned.
- H2O + Nebularine <-> D-Ribose + Purine in the cytosol. N-D-ribosylpurine ribohydrolase (EC 3.2.2.1), no gene assigned.
- Citrate <-> Isocitrate in the cytosol. citrate hydro-lyase (EC 4.2.1.3), no gene assigned.
- H2O + Lactose-6-phosphate -> Phosphate + H+ + LACT in the cytosol. Lactose 6-phosphate galactohydrolase (EC 3.2.1.23), no gene assigned.
- H2O + LACT -> D-Glucose + Galactose in the cytosol. Lactose galactohydrolase (EC 3.2.1.108, 3.2.1.23), no gene assigned.
- Maltose + Maltohexaose <-> D-Glucose + Maltoheptaose in the cytosol. Amylomaltase (maltohexaose) (EC 2.4.1.25), no gene assigned.
- ATP + D-Glucose -> ADP + beta-D-Glucose 6-phosphate in the cytosol. Glucokinase (EC 2.7.1.2), no gene assigned.
- H2O + alpha-Methyl-D-glucoside <-> D-Glucose + Methanol in the cytosol. beta-glucosidase (methyl-alpha-D-glucoside) (EC 3.2.1.21), no gene assigned.
- H2O + beta-Methylglucoside <-> D-Glucose + Methanol in the cytosol. beta-glucosidase (EC 3.2.1.21), no gene assigned.
- H2O + Protein glutamate methyl ester <-> H+ + Methanol + Protein glutamate in the cytosol. Protein-L-glutamate-O4-methyl-ester acylhydrolase (EC 3.1.1.61), no gene assigned.
- S-Adenosyl-L-methionine + Protein glutamate -> S-Adenosyl-homocysteine + Protein glutamate methyl ester in the cytosol. S-Adenosyl-L-methionine:protein-L-glutamate O-methyltransferase (EC 2.1.1.80), no gene assigned.
- beta D-Galactose <-> Galactose in the cytosol. aldose-1-epimerase (EC 5.1.3.3), no gene assigned.
- H2O + Brachiose -> 2 D-Glucose in the cytosol. Isomaltose 6-alpha-D-glucanohydrolase (EC 3.2.1.10), no gene assigned.
- H2O + N-Acetyl-O-acetylneuraminate -> Acetate + H+ + Neu5Ac in the cytosol. N-Acyl-O-acetylneuraminate O-acetylesterase (EC 3.1.1.53), no gene assigned.
- CTP + Sedoheptulose7-phosphate -> CDP + Sedoheptulose 1,7-bisphosphate in the cytosol. CTP:Sedoheptulose 7-phosphate 1-phosphotransferase (EC 2.7.1.11), no gene assigned.
- ITP + Sedoheptulose7-phosphate -> IDP + Sedoheptulose 1,7-bisphosphate in the cytosol. ITP:Sedoheptulose 7-phosphate 1-phosphotransferase (EC 2.7.1.11), no gene assigned.
- H2O + Pyrimidine 5'-nucleotide -> 3 H+ + ribose-5-phosphate + Pyrimidine in the cytosol. Pyrimidine-5'-nucleotide phosphoribo(deoxyribo)hydrolase (EC 3.2.2.10), no gene assigned.
- ATP + Streptomycin -> PPi + 3''-Adenylylstreptomycin in the cytosol. ATP:streptomycin 3''-adenylyltransferase (EC 2.7.7.47), no gene assigned.
- NADPH + H+ + 5-Dehydroshikimate -> NADP + Shikimate in the cytosol. Shikimate:NADP+ 5-oxidoreductase (EC 1.1.1.25), no gene assigned.
- H2O + Allantoin -> H+ + Allantoate in the cytosol. Allantoin amidohydrolase (EC 3.5.2.5), no gene assigned.
- 2 H2O + 2 H+ + Allantoate -> CO2 + 2 NH3 + Ureidoglycolate in the cytosol. allantoate amidohydrolase (EC 3.5.3.9), no gene assigned.
- H2O + 3-Lysolecithin -> Carboxylic acid + H+ + Glycerophosphocholine in the cytosol. 2-Acyl-sn-glycero-3-phosphocholine acylhydrolase (EC 3.1.1.5), no gene assigned.
- H2O + Oleate -> (R)-10-Hydroxystearate in the cytosol. (R)-10-Hydroxystearate 10-hydro-lyase (EC 4.2.1.53), no gene assigned.
- H2O + D-O-Phosphoserine -> Phosphate + H+ + D-Serine in the cytosol. D-O-Phosphoserine phosphohydrolase (EC 3.1.3.3), no gene assigned.
- dTDPglucose <-> dTDP-galactose in the cytosol. dTDPglucose 4-epimerase (EC 5.1.3.2), no gene assigned.
- 2-Oxo-3-hydroxyisovalerate -> ALCTT in the cytosol. 2-Acetolactate methylmutase (EC 5.4.99.3, 1.1.1.86), no gene assigned.
- H2O + Galactosylglycerol -> Glycerol + Galactose in the cytosol. Galactosylglycerol galactohydrolase (EC 3.2.1.23), no gene assigned.
- H2O + Digalactosylceramide -> Galactose + Cerebroside in the cytosol. Digalactosylceramide galactohydrolase (EC 3.2.1.22), no gene assigned.
- H+ + L-Glutaminyl-peptide -> NH3 + 5-Oxoprolyl-peptide in the cytosol. L-Glutaminyl-peptide gamma-gluramyltransferase (cyclizing) (EC 2.3.2.5), no gene assigned.
- H2O + N-Acetylmuramoyl-Ala <-> L-Alanine + N-Acetyl-D-muramoate in the cytosol. N-Acetylmuramoyl-Ala amidohydrolase (EC 3.5.1.28), no gene assigned.
- H2O + N-Acetylmuramoyl-Ala <-> L-Alanine + N-Acetylmuramate in the cytosol. N-Acetylmuramoyl-Ala amidohydrolase (EC 3.5.1.28), no gene assigned.
- H2O + Globoside -> N-Acetyl-D-chondrosamine + Trihexosylceramide in the cytosol. Trihexosylceramide N-acetylhexosaminohydrolase (EC 3.2.1.52), no gene assigned.
- 3-Phospho-D-erythronate <-> H2O + Phosphoenol-4-deoxy-3-tetrulosonate in the cytosol. 3-Phospho-D-erythronate hydro-lyase (EC 4.2.1.11), no gene assigned.
- NADP + Phosphate + L-Glutamate1-semialdehyde <-> NADPH + L-Glutamyl 1-phosphate in the cytosol. (S)-4-Amino-5-oxopentanoate:NADP+ 5-oxidoreductase (EC 1.2.1.41), no gene assigned.
- H2O + 1-Alkenylglycerophosphocholine -> H+ + Glycerophosphocholine + Alkenate in the cytosol. 1-(1-Alkenyl)-sn-glycero-3-phosphocholine acylhydrolase (EC 3.1.1.5), no gene assigned.
- H2O + ATP + Selenomethionine <-> Phosphate + PPi + Se-Adenosylselenomethionine in the cytosol. ATP:L-methione S-adenosyltransferase (EC 2.5.1.6), no gene assigned.
- NADPH + H+ + GDP-4-oxo-L-rhamnose -> NADP + GDP-L-rhamnose in the cytosol. dTDP-6-deoxy-L-mannose:NADP+ 4-oxidoreductase (EC 1.1.1.133), no gene assigned.
- NAD + 5beta-Cholestane-3alpha,7alpha,26-triol <-> NADH + H+ + 3alpha,7alpha-Dihydroxy-5beta-cholestan-26-al in the cytosol. rxn03282 (EC 1.1.1.1), no gene assigned.
- H2O + Se-Adenosylselenohomocysteine <-> Adenosine + Selenohomocysteine in the cytosol. Se-Adenosylselenohomocysteine hydrolase (EC 3.3.1.1), no gene assigned.
- H2O + Selenocystathionine -> L-Serine + Selenohomocysteine in the cytosol. L-Serine hydro-lyase (adding homocysteine) (EC 4.2.1.22), no gene assigned.
- L-Serine + CDP-diacylglycerol -> CMP + phosphatidylserine (Ecoli) in the cytosol. Phosphatidylserine syntase (Ecoli) (EC 2.7.8.8), no gene assigned.
- H+ + phosphatidylserine (Ecoli) -> CO2 + Phosphatidylethanolamine (Ecoli) in the cytosol. Phosphatidylserine decarboxylase (Ecoli) (EC 4.1.1.65), no gene assigned.
- 2 H2O + 4 H+ + Bilirubin-bisglucuronoside -> 2 Glucuronate + D-Urobilinogen in the cytosol. Bilirubin beta-diglucuronide glucuronosohydrolase (EC 3.2.1.31), no gene assigned.
- 2 H2O + 6 H+ + Bilirubin-bisglucuronoside + Donor <-> 2 Glucuronate + D-Urobilinogen + Oxidized donor in the cytosol. Bilirubin beta-diglucuronide glucuronosohydrolase (EC 1.-.-.-, 3.2.1.31), no gene assigned.
- ATP + NH3 + Undecaprenyl-diphospho-N-acetylmuramoyl--N-acetylglucosamine-L-ala-D-glu-meso-2-6-diaminopimeloyl-D-ala-D-ala -> ADP + Phosphate + H+ + Undecaprenyl-diphospho-N-acetylmuramoyl-(N-acetylglucosamine)-L-alanyl-D-glutaminyl-meso-2,6-diaminopimeloyl-D-alanyl-D-alanine in the cytosol. Undecaprenyl-diphospho-N-acetylmuramoyl-(N-acetylglucosamine)- (EC 6.3.1.2), no gene assigned.
- H2O + GA1 -> Galactose + GA2 in the cytosol. Gal-beta1->3GalNAc-beta1->4Gal-beta1->4Glc-beta1->1'Cer (EC 3.2.1.23), no gene assigned.
- H2O + GA2 -> N-Acetyl-D-chondrosamine + LacCer in the cytosol. beta-D-Galactosyl-1,4-beta-D-glucosylceramide (EC 3.2.1.52), no gene assigned.
- H2O + GQ1 -> Neu5Ac + GT1b in the cytosol. Acylneuraminyl hydrolase (EC 3.2.1.18), no gene assigned.
- H2O + GT1b -> Neu5Ac + GD1b in the cytosol. rxn03467 (EC 3.2.1.18), no gene assigned.
- trans-3-Chloro-2-propene-1-ol -> 2 H+ + 3-Chloroallyl aldehyde in the cytosol. rxn03548 (EC 1.1.1.1), no gene assigned.
- cis-3-Chloro-2-propene-1-ol -> 2 H+ + 3-Chloroallyl aldehyde in the cytosol. rxn03549 (EC 1.1.1.1), no gene assigned.
- Undecaprenylphosphate + UDP-N-acetylmuramoyl-L-alanyl-D-glutamyl-L-lysyl-D-alanyl-D-alanine <-> UMP + N-acetylmuramoyl-L-alanyl-D-glutamyl-L-lysyl-D-alanyl-D-alanine-diphosphoundecaprenol in the cytosol. UDPMurAc(oyl-L-Ala-D-gamma-Glu-L-Lys-D-Ala-D-Ala):undecaprenyl- (EC 2.7.8.13), no gene assigned.
- UDP-N-acetylglucosamine + N-acetylmuramoyl-L-alanyl-D-glutamyl-L-lysyl-D-alanyl-D-alanine-diphosphoundecaprenol <-> UDP + Undecaprenyl-diphospho-N-acetylmuramoyl-(N-acetylglucosamine)-L-alanyl-D-glutamyl-L-lysyl-D-alanyl-D-alanine in the cytosol. UDP-N-acetylglucosamine-N-acetylmuramyl-(pentapeptide)pyrophosphoryl-undecaprenol N-acetylglucosamine transferase (EC 2.4.1.227), no gene assigned.
- ATP + NH3 + Undecaprenyl-diphospho-N-acetylmuramoyl-(N-acetylglucosamine)-L-alanyl-D-glutamyl-L-lysyl-D-alanyl-D-alanine -> ADP + Phosphate + H+ + Undecaprenyl-diphospho-N-acetylmuramoyl-(N-acetylglucosamine)-L-alanyl-D-glutaminyl-L-lysyl-D-alanyl-D-alanine in the cytosol. Undecaprenyl-diphospho-N-acetylmuramoyl-(N-acetylglucosamine)- (EC 6.3.1.2), no gene assigned.
- NADP + (S)-3-Sulfolactate <-> NADPH + H+ + 3-Sulfopyruvate in the cytosol. (R)-2-Hydroxyacid:NADP+ oxidoreductase (EC 1.1.1.272), no gene assigned.
- S-Adenosyl-L-methionine + trans-Aconitate -> S-Adenosyl-homocysteine + (E)-3-(Methoxycarbonyl)pent-2-enedioate in the cytosol. S-adenosyl-L-methionine:(E)-prop-1-ene-1,2,3-tricarboxylate (EC 2.1.1.144), no gene assigned.
- NADPH + H+ + Dehydroferreirin <-> NADP + Ferreirin in the cytosol. ferreirin:NADP+ oxidoreductase (EC 1.3.1.45), no gene assigned.
- NADH + H+ + L-Sorbose -> NAD + L-Iditol in the cytosol. L-iditol:NAD+ 2-oxidoreductase (EC 1.1.1.14), no gene assigned.
- Isopentenyldiphosphate + all trans Decaprenyl diphosphate -> PPi + Bactoprenyl diphosphate in the cytosol. di-trans,poly-cis-decaprenyl-diphosphate:isopentenyl-diphosphate (EC 2.5.1.31), no gene assigned.
- Undecaprenyl-diphospho-N-acetylmuramoyl--N-acetylglucosamine-L-ala-D-glu-meso-2-6-diaminopimeloyl-D-ala-D-ala + two linked disacharide pentapeptide murein units (uncrosslinked, middle of chain) <-> Bactoprenyl diphosphate + three linked disacharide pentapeptide murein units (uncrosslinked, middle of chain) in the cytosol. murein polymerizing transglycosylase 2 (three linked units), no gene assigned.
- three linked disacharide pentapeptide murein units (uncrosslinked, middle of chain) <-> 2 D-Alanine + three disacharide linked murein units (pentapeptide crosslinked tetrapeptide (A2pm->D-ala) tetrapeptide corsslinked tetrapeptide (A2pm->D-ala)) (middle of chain) in the cytosol. murein crosslinking transpeptidase 1A:(A2pm->D-ala) (periplasm), no gene assigned.
- H2O + two disacharide linked murein units, pentapeptide crosslinked tetrapeptide (A2pm->D-ala) (middle of chain) <-> D-Alanine + two disacharide linked murein units, tetrapeptide corsslinked tetrapeptide (A2pm->D-ala) (middle of chain) in the cytosol. murein D,D-carboxypeptidase (murein5px4p) (periplasm) (EC 3.4.16.4), no gene assigned.
- H2O + three disacharide linked murein units (pentapeptide crosslinked tetrapeptide (A2pm->D-ala) tetrapeptide corsslinked tetrapeptide (A2pm->D-ala)) (middle of chain) <-> D-Alanine + three disacharide linked murein units (tetrapeptide crosslinked tetrapeptide (A2pm->D-ala) & tetrapeptide corsslinked tetrapeptide (A2pm->D-ala)) (middle of chain) in the cytosol. murein D,D-carboxypeptidase (murein5px4px4p) (periplasm) (EC 3.4.16.4), no gene assigned.
- H2O + two linked disacharide pentapeptide murein units (uncrosslinked, middle of chain) <-> D-Alanine + two linked disacharide pentapeptide and tetrapeptide murein units (uncrosslinked, middle of chain) in the cytosol. murein D,D-carboxypeptidase (murein5p5p) (periplasm) (EC 3.4.16.4), no gene assigned.
- H2O + two linked disacharide pentapeptide and tetrapeptide murein units (uncrosslinked, middle of chain) <-> D-Alanine + two linked disacharide tetrapeptide murein units (uncrosslinked, middle of chain) in the cytosol. murein D,D-carboxypeptidase (murein5p4p) (periplasm) (EC 3.4.16.4), no gene assigned.
- H2O + two linked disacharide pentapeptide and tripeptide murein units (uncrosslinked, middle of chain) <-> D-Alanine + two linked disacharide tetrapeptide and tripeptide murein units (uncrosslinked, middle of chain) in the cytosol. murein D,D-carboxypeptidase (murein5p3p) (periplasm) (EC 3.4.16.4), no gene assigned.
- H2O + two linked disacharide tetrapeptide murein units (uncrosslinked, middle of chain) <-> D-Alanine + two linked disacharide tetrapeptide and tripeptide murein units (uncrosslinked, middle of chain) in the cytosol. murein L,D-carboxypeptidase (murein4p4p) (periplasm) (EC 3.4.17.13), no gene assigned.
- H2O + two linked disacharide tetrapeptide and tripeptide murein units (uncrosslinked, middle of chain) <-> D-Alanine + two linked disacharide tripeptide murein units (uncrosslinked, middle of chain) in the cytosol. murein L,D-carboxypeptidase (murein4p3p) (periplasm) (EC 3.4.17.13), no gene assigned.
- H2O + two disacharide linked murein units, pentapeptide crosslinked tetrapeptide (A2pm->D-ala) (middle of chain) <-> two linked disacharide pentapeptide and tetrapeptide murein units (uncrosslinked, middle of chain) in the cytosol. murein D,D-endopeptidase (murein5px4p) (periplasm), no gene assigned.
- ATP + CoA + H+ + fa1 -> PPi + AMP + fa1coa in the cytosol. FACOAL140(ISO) (EC 6.2.1.3), no gene assigned.
- ATP + CoA + H+ + fa4 -> PPi + AMP + fa4coa in the cytosol. FACOAL150(anteiso) (EC 6.2.1.3), no gene assigned.
- ATP + CoA + H+ + fa3 -> PPi + AMP + fa3coa in the cytosol. FACOAL150(ISO) (EC 6.2.1.3), no gene assigned.
- ATP + CoA + H+ + fa6 -> PPi + AMP + fa6coa in the cytosol. FACOAL160(ISO) (EC 6.2.1.3), no gene assigned.
- ATP + CoA + H+ + fa12 -> PPi + AMP + fa12coa in the cytosol. FACOAL170(anteiso) (EC 6.2.1.3), no gene assigned.
- ATP + CoA + H+ + fa11 -> PPi + AMP + fa11coa in the cytosol. FACOAL170(ISO) (EC 6.2.1.3), no gene assigned.
- H2S2O3 + O-Acetyl-L-serine + trdrd -> Acetate + Sulfite + L-Cysteine + trdox in the cytosol. cysteine synthase (Thiosulfate) (EC 4.2.99.8, 2.5.1.47, 2.5.1.49), no gene assigned.
- CTP + L-Cysteine + 4-phosphopantothenate -> Phosphate + H+ + CDP + (R)-4'-Phosphopantothenoyl-L-cysteine in the cytosol. phosphopantothenate-cysteine ligase (EC 6.3.2.5), no gene assigned.
- H2O2 + 2 Cl- + 2 RH <-> 2 H2O + 2 RCl in the cytosol. Chloride:hydrogen-peroxide oxidoreductase (EC 1.11.1.10), no gene assigned.
- H2O + Acyl phosphate -> Phosphate + Carboxylic acid + 2 H+ in the cytosol. Acyl phosphate phosphohydrolase (EC 3.6.1.7), no gene assigned.
- H2O + 3-Acylpyruvate -> Pyruvate + Carboxylic acid + H+ in the cytosol. 3-Acylpyruvate acylhydrolase (EC 3.7.1.5), no gene assigned.
- NADH + H+ + Ketone -> NAD + Secondary alcohol in the cytosol. Secondary_alcohol:NAD+ oxidoreductase (EC 1.1.1.1), no gene assigned.
- H2O + Phosphate monoester -> Phosphate + Alcohol + H+ in the cytosol. Orthophosphoric-monoester phosphohydrolase (alkaline optimum) (EC 3.1.3.1, 3.1.3.2), no gene assigned.
- 2 S-Adenosyl-L-methionine + S + Dethiobiotin -> 2 L-Methionine + BIOT + 2 5'-Deoxyadenosine in the cytosol. Dethiobiotin:sulfur sulfurtransferase (EC 2.8.1.6), no gene assigned.
- S-Adenosyl-L-methionine + Dihydroflavodoxin + [Formate C-acetyltransferase]-glycine <-> L-Methionine + 5'-Deoxyadenosine + Flavodoxin semiquinone + [Formate C-acetyltransferase]-glycin-2-yl radical in the cytosol. Formate acetyltransferase-glycine (EC 1.97.1.4), no gene assigned.
- 2 NADH + H+ + L-Histidine -> H2O + 2 NAD + L-Histidinal in the cytosol. L-Histidinal:NAD+ oxidoreductase (EC 1.1.1.23), no gene assigned.
- 2 H2O + Lecithin -> 2 Carboxylic acid + 2 H+ + Glycerophosphocholine in the cytosol. 2-Lysophosphatidylcholine acylhydrolase (EC 3.1.1.5), no gene assigned.
- O2 + (S)-2-Hydroxyacid -> H2O2 + 2-Oxo acid in the cytosol. (S)-2-Hydroxy-acid:oxygen 2-oxidoreductase (EC 1.1.3.15), no gene assigned.
- NADH + NH3 + 2-Oxo acid -> H2O + NAD + alpha-Amino acid in the cytosol. rxn05778 (EC 1.4.1.1, 1.4.1.2, 1.4.1.3, 1.4.1.4, 1.4.1.5, 1.4.1.7, 1.4.1.8, 1.4.1.9, 1.4.1.10, 1.4.1.12, 1.4.1.15, 1.4.1.19, 1.4.1.20), no gene assigned.
- NADPH + NH3 + 2-Oxo acid -> H2O + NADP + alpha-Amino acid in the cytosol. rxn05779 (EC 1.4.1.1, 1.4.1.2, 1.4.1.3, 1.4.1.4, 1.4.1.5, 1.4.1.7, 1.4.1.8, 1.4.1.9, 1.4.1.10, 1.4.1.12, 1.4.1.15, 1.4.1.19, 1.4.1.20), no gene assigned.
- H2O + Triglyceride -> Carboxylic acid + H+ + 1,2-Diacyl-sn-glycerol in the cytosol. triacylglycerol acylhydrolase (EC 3.1.1.3, 3.1.1.34, 3.1.1.79), no gene assigned.
- H2O + 1,2-Diacyl-sn-glycerol -> Carboxylic acid + H+ + 2-Glyceride in the cytosol. 1,2-Diacyl-sn-glycerol acylhydrolase (EC 3.1.1.3), no gene assigned.
- NADH + H+ + Q -> NAD + QH2 in the cytosol. NADH:ubiquinone oxidoreductase (EC 1.6.5.3), no gene assigned.
- H2O + Protein glutamine -> NH3 + Protein glutamate in the cytosol. Protein glutamine amidohydrolase (EC 3.5.1.44), no gene assigned.
- S-Adenosyl-L-methionine + DNA adenine -> S-Adenosyl-homocysteine + H+ + DNA 6-methylaminopurine in the cytosol. rxn06285 (EC 2.1.1.72), no gene assigned.
- tRNA uridine -> tRNA pseudouridine in the cytosol. tRNA-uridine uracilmutase (EC 5.4.99.12), no gene assigned.
- H2O + alpha-L-Fucoside -> Alcohol + L-Fucose in the cytosol. alpha-L-fucoside fucohydrolase (EC 3.2.1.51), no gene assigned.
- S-Adenosyl-L-methionine + Phospholipid olefinic fatty acid -> S-Adenosyl-homocysteine + H+ + Phospholipid cyclopropane fatty acid in the cytosol. S-Adenosyl-L-methionine:unsaturated-phospholipid methyltransferase (EC 2.1.1.79), no gene assigned.
- H2O + ADP-D-ribosyl-[dinitrogen reductase] <-> ADP-D-ribose + [Dinitrogen reductase] in the cytosol. ADP-D-ribosyl-[dinitrogen reductase] ADPribosylhydrolase (EC 3.2.2.24), no gene assigned.
- ATP + [L-Glutamate:ammonia ligase (ADP-forming)] -> PPi + Adenylyl-[L-glutamate:ammonia ligase (ADP-forming)] in the cytosol. ATP:[L-glutamate:ammonia ligase (ADP-forming)] adenylyltransferase (EC 2.7.7.42), no gene assigned.
- H2O + GM3 -> Neu5Ac + LacCer in the cytosol. rxn06394 (EC 3.2.1.18), no gene assigned.
- Base Q + tRNA guanine -> H+ + Guanine + tRNA queuine in the cytosol. tRNA-guanine:queuine tRNA-ribosyltransferase (EC 2.4.2.29), no gene assigned.
- H2O + (S)-2-Haloacid <-> 2 H+ + Halide + (R)-2-Hydroxyacid in the cytosol. (S)-2-haloacid halidohydrolase (EC 3.8.1.2, 3.8.1.10), no gene assigned.
- H2O + Monocarboxylic acid amide -> NH3 + Carboxylic acid in the cytosol. Monocarboxylic acid amide amidohydrolase (EC 3.5.1.4), no gene assigned.
- NAD + Protein dithiol -> NADH + H+ + Protein disulfide in the cytosol. NADH:protein-disulfide oxidoreductase (EC 1.8.1.8), no gene assigned.
- NADP + Protein dithiol <-> NADPH + H+ + Protein disulfide in the cytosol. NADPH:protein-disulfide oxidoreductase (EC 1.8.1.8), no gene assigned.
- 2 H2 + Ferricytochrome c3 -> 4 H+ + Ferrocytochrome c3 in the cytosol. Hydrogen:ferricytochrome-c3 oxidoreductase (EC 1.12.2.1), no gene assigned.
- H2O + S-(2-Hydroxyacyl)glutathione -> GSH + 2-Hydroxy carboxylate in the cytosol. S-(2-Hydroxyacyl)glutathione hydrolase (EC 3.1.2.6), no gene assigned.
- 2 GSH + 2 H+ + Arsenate <-> H2O + Oxidized glutathione + Arsenite in the cytosol. arsenate reductase (EC 1.20.4.1), no gene assigned.
- H2O + N-Substituted aminoacyl-tRNA -> H+ + tRNA + N-Substituted amino acid in the cytosol. Aminoacyl-tRNA aminoacylhydrolase (EC 3.1.1.29), no gene assigned.
- trdrd + Ribonucleoside diphosphate -> H2O + 2'-Deoxyribonucleoside diphosphate + trdox in the cytosol. 2'-Deoxyribonucleoside diphosphate:oxidized-thioredoxin (EC 1.17.4.1), no gene assigned.
- Ribonucleoside triphosphate + trdrd -> H2O + 2'-Deoxyribonucleoside triphosphate + trdox in the cytosol. 2'-Deoxyribonucleoside triphosphate:oxydized-thioredoxin (EC 1.17.4.2), no gene assigned.
- ATP + H2CO3 + Holo-[carboxylase] <-> ADP + Phosphate + H+ + Carboxybiotin-carboxyl-carrier protein in the cytosol. biotin-carboxyl-carrier-protein:carbon-dioxide ligase (ADP-forming) (EC 6.3.4.14), no gene assigned.
- H2O + DGDG -> Galactose + MGDG in the cytosol. Digalactosyl-diacylglycerol galactohydrolase (EC 3.2.1.22), no gene assigned.
- H2O + GD1a -> Neu5Ac + GM1 in the cytosol. rxn06760 (EC 3.2.1.18), no gene assigned.
- H2O + GM1 -> Galactose + GM2 in the cytosol. D-Galactosyl-N-acetyl-D-galactosaminyl-(N-acetylneuraminyl)-D- (EC 3.2.1.23), no gene assigned.
- H2O + GM2 -> Neu5Ac + GA2 in the cytosol. rxn06752 (EC 3.2.1.18), no gene assigned.
- H2O + Cyanoglycoside -> D-Glucose + Cyanohydrin in the cytosol. Cyanoglycoside glucohydrolase (EC 3.2.1.21), no gene assigned.
- cis-3-Chloro-2-propene-1-ol -> 2 H+ + cis-3-Chloroallyl aldehyde in the cytosol. rxn06889 (EC 1.1.1.1), no gene assigned.
- H2O + Formyl-L-methionyl peptide <-> Formate + H+ + Methionyl peptide in the cytosol. Formyl-L-methionyl peptide amidohydrolase (EC 3.5.1.88), no gene assigned.
- 2 H+ + O2- + Reduced rubredoxin <-> H2O2 + Oxidized rubredoxin in the cytosol. rubredoxin:superoxide oxidoreductase (EC 1.15.1.2), no gene assigned.